1806053.29 (emmamglass/PATHGENN): Butanoate metabolism
Organism: Corynebacterium diphtheriae bv. mitis
3 reactions and 2 genes.
The model file names no subsystems; reactions are grouped by the subsystem or pathway that their identifiers have in BiGG, VMH, KEGG or MetaCyc, so a group may be only a fragment of its pathway.
Identifiers like cdd:CDCE8392_2044 are KEGG genes, often of other species, which seem to stand in for this genome's matching genes.

- BDOH + NAD ⇌ ACTN + NADH + H+ in the cytosol. (R,R)-Butane-2,3-diol:NAD+ oxidoreductase (EC 1.1.1.4), encoded by cdd:CDCE8392_2044.
- H+ + (2S)-2-hydroxy-2-methyl-3-oxobutanoate → CO2 + (-)-acetoin in the cytosol. (S)-2-Hydroxy-2-Methyl-3-Oxobutanoate Carboxy-Lyase (EC 4.1.1.5), encoded by cdi:DIP0990.
- (-)-acetoin + NAD ⇌ DTYL + NADH + H+ in the cytosol. (R)-Acetoin:NAD+ oxidoreductase (EC 1.1.1.303), encoded by cdd:CDCE8392_2044.

Genes: cdd:CDCE8392_2044, cdi:DIP0990